One subsystem of 230a_03182016 (cdanielmachado/kefir_paper), a genome-scale metabolic model of an organism or community that the file does not name: 15 reactions and 10 genes.
The model file names no subsystems; reactions are grouped by the subsystem or pathway that their identifiers have in BiGG, VMH, KEGG or MetaCyc, so a group may be only a fragment of its pathway.

1. Acetolactate synthase, EC 2.2.1.6
   H+ + 2 Pyruvate -> (S)-2-Acetolactate + CO2  (cytosol)
   Genes: PROKKA_00430 or PROKKA_01581 or PROKKA_01584

2. Ketol-acid reductoisomerase (2,3-dihydroxy-3-methylbutanoate), EC 1.1.1.383, 1.1.1.86
   (R)-2,3-Dihydroxy-3-methylbutanoate + NADP+ <-> (S)-2-Acetolactate + H+ + NADPH  (cytosol)
   Genes: PROKKA_01582

3. Dihydroxy-acid dehydratase (2,3-dihydroxy-3-methylbutanoate), EC 4.2.1.9
   (R)-2,3-Dihydroxy-3-methylbutanoate -> 3-Methyl-2-oxobutanoate + H2O  (cytosol)
   Genes: PROKKA_01479

4. 2-isopropylmalate synthase, EC 2.3.3.13
   3-Methyl-2-oxobutanoate + Acetyl-CoA + H2O -> 3-Carboxy-3-hydroxy-4-methylpentanoate + CoA + H+  (cytosol)
   Genes: PROKKA_01293

5. 2-isopropylmalate hydratase, EC 4.2.1.33
   2-Isopropylmaleate + H2O <-> 3-Carboxy-3-hydroxy-4-methylpentanoate  (cytosol)
   Genes: PROKKA_01296 or PROKKA_01297 or (PROKKA_01296 and PROKKA_01297)

6. Valine transaminase, EC 2.6.1.42, 2.6.1.6
   2-Oxoglutarate + L-Valine <-> 3-Methyl-2-oxobutanoate + L-Glutamate  (cytosol)
   Genes: PROKKA_01577

7. Isoleucine transaminase, EC 2.6.1.42
   2-Oxoglutarate + L-Isoleucine <-> (S)-3-Methyl-2-oxopentanoate + L-Glutamate  (cytosol)
   Genes: PROKKA_01577

8. Leucine transaminase, EC 2.6.1.42, 2.6.1.6, 2.6.1.67
   2-Oxoglutarate + L-Leucine <-> 4-Methyl-2-oxopentanoate + L-Glutamate  (cytosol)
   Genes: PROKKA_01577

9. 3-isopropylmalate dehydrogenase, EC 1.1.1.85
   3-Carboxy-2-hydroxy-4-methylpentanoate + NAD+ -> 3-Carboxy-4-methyl-2-oxopentanoate + H+ + NADH  (cytosol)
   Genes: PROKKA_01295

10. 2-Oxo-4-methyl-3-carboxypentanoate decarboxylation, EC 1.1.1.85
   3-Carboxy-4-methyl-2-oxopentanoate + H+ -> 4-Methyl-2-oxopentanoate + CO2  (cytosol)
   Genes: none (spontaneous)

11. 3-isopropylmalate dehydratase, EC 4.2.1.33
   3-Carboxy-2-hydroxy-4-methylpentanoate <-> 2-Isopropylmaleate + H2O  (cytosol)
   Genes: PROKKA_01296 or (PROKKA_01296 and PROKKA_01297)

12. L-threonine deaminase, EC 4.3.1.19
   L-Threonine -> 2-Oxobutanoate + Ammonium  (cytosol)
   Genes: PROKKA_01581 or PROKKA_01584

13. 2-aceto-2-hydroxybutanoate synthase, EC 2.2.1.6
   2-Oxobutanoate + H+ + Pyruvate -> (S)-2-Aceto-2-hydroxybutanoate + CO2  (cytosol)
   Genes: PROKKA_00430 or PROKKA_01584

14. Ketol-acid reductoisomerase (2-Acetolactate), EC 1.1.1.86
   (S)-2-Aceto-2-hydroxybutanoate + H+ + NADPH <-> (R)-2,3-Dihydroxy-3-methylpentanoate + NADP+  (cytosol)
   Genes: PROKKA_01582

15. Dihydroxy-acid dehydratase (2,3-dihydroxy-3-methylpentanoate), EC 4.2.1.9
   (R)-2,3-Dihydroxy-3-methylpentanoate -> (S)-3-Methyl-2-oxopentanoate + H2O  (cytosol)
   Genes: PROKKA_01479

Subsystem: Valine, leucine, and isoleucine metabolism